A KEGG organism pathway
Organism: Mucilaginibacter sp. PAMC 26640 (Prokaryotes > Bacteria > Bacteroidota > Mucilaginibacter)
The steps and any description are KEGG's general ones. This genome's genes are matched to them by orthology.

[Reactions]
  L-Asparagine => L-Aspartate. L-Asparagine + H2O <=> L-Aspartate + Ammonia (R00485, EC 3.5.1.1). Catalysed by L-asparaginase: A0256_08775; L-asparaginase / beta-aspartyl-peptidase: A0256_05570.
  3-Cyano-L-alanine => gamma-Glutamyl-beta-cyanoalanine. 3-Cyano-L-alanine + L-Glutamate <=> gamma-Glutamyl-beta-cyanoalanine + H2O (R03970, EC 2.3.2.2). Catalysed by gamma-glutamyltranspeptidase / glutathione hydrolase: A0256_24415.
  3-Aminopropiononitrile => gamma-Glutamyl-beta-aminopropiononitrile. 3-Aminopropiononitrile + L-Glutamate <=> gamma-Glutamyl-beta-aminopropiononitrile + H2O (R03971, EC 2.3.2.2). Catalysed by gamma-glutamyltranspeptidase / glutathione hydrolase: A0256_24415.
  Dhurrin => (S)-4-Hydroxymandelonitrile. Dhurrin + H2O <=> (S)-4-Hydroxymandelonitrile + beta-D-Glucose (R10035, EC 3.2.1.21). Catalysed by beta-glucosidase: A0256_04180, A0256_20270, A0256_21150, A0256_21545; beta-glucosidase: A0256_15810.
  Glycine <=> L-Serine. 5,10-Methylenetetrahydrofolate + Glycine + H2O <=> Tetrahydrofolate + L-Serine (R00945, EC 2.1.2.1). Catalysed by glycine hydroxymethyltransferase: glyA (A0256_03665).
  Prunasin => Mandelonitrile. Prunasin + H2O <=> Mandelonitrile + D-Glucose (R02558, EC 3.2.1.21). Catalysed by beta-glucosidase: A0256_04180, A0256_20270, A0256_21150, A0256_21545; beta-glucosidase: A0256_15810.
  Amygdalin => Prunasin. Prunasin + D-Glucose <=> Amygdalin + H2O (R02985, EC 3.2.1.21). Catalysed by beta-glucosidase: A0256_04180, A0256_20270, A0256_21150, A0256_21545; beta-glucosidase: A0256_15810.
  Lotaustralin => (2R)-2-Hydroxy-2-methylbutanenitrile. Lotaustralin + H2O <=> (2R)-2-Hydroxy-2-methylbutanenitrile + beta-D-Glucose (R10039, EC 3.2.1.21). Catalysed by beta-glucosidase: A0256_04180, A0256_20270, A0256_21150, A0256_21545; beta-glucosidase: A0256_15810.
  Linamarin => Acetone cyanohydrin. Linamarin + H2O <=> Acetone cyanohydrin + beta-D-Glucose (R10040, EC 3.2.1.21). Catalysed by beta-glucosidase: A0256_04180, A0256_20270, A0256_21150, A0256_21545; beta-glucosidase: A0256_15810.

This pathway is Cyanoamino acid metabolism - Mucilaginibacter sp. PAMC 26640.
KEGG pathway mup00460
Class: Metabolism > Metabolism of other amino acids
